Fructose and mannose metabolism in Burkholderia cepacia ATCC 25416 UCB 717
Subsystem of EMBL GEMs Burkholderia cepacia ATCC 25416 UCB 717, a genome-scale metabolic model of Burkholderia cepacia ATCC 25416 UCB 717. It holds 3 reactions and 4 genes.
The model file names no subsystems; reactions are grouped by the subsystem or pathway that their identifiers have in BiGG, VMH, KEGG or MetaCyc, so a group may be only a fragment of its pathway.

reaction | equation | compartment | EC | gene rule | PMID
FBA2: D Fructose 1 phosphate D glyceraldehyde 3 phosphate lyase | D-Fructose 1-phosphate <=> Dihydroxyacetone phosphate + D-Glyceraldehyde | cytosol | 4.1.2.13 | BURCE16_RS34875 or fba | -
MAN1PT: Mannose 1 phosphate guanylyltransferase | GTP + H+ + D-Mannose 1-phosphate => GDP-D-mannose + Diphosphate | cytosol | 2.7.7.13 | WP_027789164.1 | -
SBTD_D2: D sorbitol dehydrogenase  D fructose producing | NAD+ + D-Sorbitol => D-Fructose + H+ + NADH | cytosol | 1.1.1.15 | WP_027789501.1 | -